One subsystem of 817.0 (lanl/friendlyNets), a genome-scale metabolic model of Bacteroides fragilis: 59 reactions and 36 genes.
The model file names no subsystems; reactions are grouped by the subsystem or pathway that their identifiers have in BiGG, VMH, KEGG or MetaCyc, so a group may be only a fragment of its pathway.

1. ATP:CMP phosphotransferase, EC 2.7.4.14, 2.7.4.25
   CMP + ATP + H+ <=> CDP + ADP  (cytosol)
   Genes: WP_011203450.1 or WP_234079654.1

2. 2'-Deoxycytidine diphosphate:oxidized-thioredoxin 2'-oxidoreductase, EC 1.17.4.1
   CDP + trdrd => H2O + dCDP + trdox  (cytosol)
   Genes: WP_005788368.1 or WP_005788370.1

3. ATP:dCDP phosphotransferase, EC 2.7.4.6
   dCDP + ATP <=> dCTP + ADP  (cytosol)
   Genes: WP_008770040.1

4. dCTP:cytidine 5'-phosphotransferase, EC 2.7.1.48
   Cytidine + dCTP <=> CMP + H+ + dCDP  (cytosol)
   Genes: WP_032557091.1 or WP_234080187.1

5. ATP:dCMP phosphotransferase, EC 2.7.4.14, 2.7.4.25
   dCMP + ATP + H+ <=> ADP + dCDP  (cytosol)
   Genes: WP_011203450.1 or WP_234079654.1

6. dCTP:uridine 5'-phosphotransferase, EC 2.7.1.48
   Uridine + dCTP <=> H+ + UMP + dCDP  (cytosol)
   Genes: WP_032557091.1 or WP_234080187.1

7. dATP:uridine 5'-phosphotransferase, EC 2.7.1.48
   dATP + Uridine <=> dADP + H+ + UMP  (cytosol)
   Genes: WP_032557091.1 or WP_234080187.1

8. Uridine 5'-monophosphate phosphohydrolase, EC 3.1.3.5
   H2O + UMP => Phosphate + Uridine  (cytosol)
   Genes: WP_009292064.1 or WP_005784454.1 or WP_234080132.1 or WP_005801566.1 or WP_005784852.1 or WP_009292463.1

9. dTTP:uridine 5'-phosphotransferase, EC 2.7.1.48
   Uridine + TTP => H+ + UMP + dTDP  (cytosol)
   Genes: WP_032557091.1 or WP_234080187.1

10. dGTP:uridine 5'-phosphotransferase, EC 2.7.1.48
   dGTP + Uridine <=> H+ + UMP + dGDP  (cytosol)
   Genes: WP_032557091.1 or WP_234080187.1

11. ATP:UMP phosphotransferase, EC 2.7.4.14, 2.7.4.22, 2.7.4.4
   ATP + H+ + UMP <=> ADP + UDP  (cytosol)
   Genes: WP_005784714.1

12. dUTP:uridine 5'-phosphotransferase, EC 2.7.1.48
   Uridine + dUTP <=> H+ + UMP + dUDP  (cytosol)
   Genes: WP_032557091.1 or WP_234080187.1

13. ITP:uridine 5'-phosphotransferase, EC 2.7.1.48
   ITP + Uridine <=> H+ + IDP + UMP  (cytosol)
   Genes: WP_032557091.1

14. ITP:cytidine 5'-phosphotransferase, EC 2.7.1.48
   ITP + Cytidine <=> IDP + CMP + H+  (cytosol)
   Genes: WP_032557091.1

15. dUTP:cytidine 5'-phosphotransferase, EC 2.7.1.48
   dUTP + Cytidine <=> dUDP + CMP + H+  (cytosol)
   Genes: WP_032557091.1 or WP_234080187.1

16. ATP:dUDP phosphotransferase, EC 2.7.4.6
   ATP + dUDP <=> ADP + dUTP  (cytosol)
   Genes: WP_008770040.1

17. dUTP nucleotidohydrolase, EC 3.6.1.19, 3.6.1.23
   H2O + dUTP => PPi + 2 H+ + dUMP  (cytosol)
   Genes: WP_005784036.1

18. 2'-Deoxyuridine 5'-monophosphate phosphohydrolase, EC 3.1.3.5
   H2O + dUMP => Phosphate + Deoxyuridine  (cytosol)
   Genes: WP_009292064.1 or WP_005784454.1 or WP_234080132.1 or WP_005801566.1 or WP_005784852.1 or WP_009292463.1 or WP_005784852.1

19. ATP:deoxyuridine 5'-phosphotransferase, EC 2.7.1.21
   ATP + Deoxyuridine => ADP + H+ + dUMP  (cytosol)
   Genes: WP_010992105.1

20. 5,10-Methylenetetrahydrofolate:dUMP C-methyltransferase, EC 2.1.1.45
   5-10-Methylenetetrahydrofolate + dUMP => dTMP + Dihydrofolate  (cytosol)
   Genes: WP_005797942.1

21. Thymidylate 5'-phosphohydrolase, EC 3.1.3.35, 3.1.3.5
   dTMP + H2O => Phosphate + Thymidine  (cytosol)
   Genes: WP_009292064.1 or WP_005784454.1 or WP_234080132.1 or WP_005801566.1 or WP_005784852.1 or WP_009292463.1

22. ATP:thymidine 5'-phosphotransferase, EC 2.7.1.21
   ATP + Thymidine => ADP + H+ + dTMP  (cytosol)
   Genes: WP_010992105.1

23. ATP:dTMP phosphotransferase, EC 2.7.4.12, 2.7.4.13, 2.7.4.9
   ATP + H+ + dTMP => ADP + dTDP  (cytosol)

24. ATP:dTDP phosphotransferase, EC 2.7.4.6
   ATP + dTDP <=> ADP + TTP  (cytosol)
   Genes: WP_008770040.1

25. dTTP:cytidine 5'-phosphotransferase, EC 2.7.1.48
   TTP + Cytidine => CMP + H+ + dTDP  (cytosol)
   Genes: WP_032557091.1 or WP_234080187.1

26. deoxyuridine:orthophosphate 2-deoxy-D-ribosyltransferase, EC 2.4.2.1, 2.4.2.23, 2.4.2.3
   Phosphate + Deoxyuridine <=> Uracil + deoxyribose-1-phosphate  (cytosol)
   Genes: WP_005789915.1 or WP_005785714.1

27. UMP:diphosphate phospho-alpha-D-ribosyltransferase, EC 2.4.2.9
   Uracil + PRPP => PPi + H+ + UMP  (cytosol)
   Genes: WP_005791972.1

28. dGTP:cytidine 5'-phosphotransferase, EC 2.7.1.48
   dGTP + Cytidine <=> CMP + H+ + dGDP  (cytosol)
   Genes: WP_032557091.1 or WP_234080187.1

29. UTP:uridine 5'-phosphotransferase, EC 2.7.1.48
   UTP + Uridine => UDP + H+ + UMP  (cytosol)
   Genes: WP_032557091.1 or WP_234080187.1

30. GTP:uridine 5'-phosphotransferase, EC 2.7.1.48
   GTP + Uridine => GDP + H+ + UMP  (cytosol)
   Genes: WP_032557091.1

31. ATP:uridine 5'-phosphotransferase, EC 2.7.1.48
   ATP + Uridine => ADP + H+ + UMP  (cytosol)
   Genes: WP_032557091.1

32. dATP:cytidine 5'-phosphotransferase, EC 2.7.1.48
   dATP + Cytidine <=> CMP + H+ + dADP  (cytosol)
   Genes: WP_032557091.1 or WP_234080187.1

33. NADPH:oxidized-thioredoxin oxidoreductase, EC 1.6.4.5, 1.8.1.9
   NADPH + H+ + trdox <=> NADP + trdrd  (cytosol)
   Genes: WP_005785383.1

34. 2'-Deoxyuridine 5'-triphosphate:oxydized-thioredoxin 2'-oxidoreductase, EC 1.17.4.2
   trdrd + CTP => trdox + H2O + dCTP  (cytosol)
   Genes: WP_005790561.1

35. 2'-Deoxyuridine 5'-triphosphate:oxydized-thioredoxin 2'-oxidoreductase, EC 1.17.4.2
   UTP + trdrd => H2O + dUTP + trdox  (cytosol)
   Genes: WP_005790561.1

36. 2'-Deoxyuridine 5'-diphosphate:oxidized-thioredoxin 2'-oxidoreductase, EC 1.17.4.1
   UDP + trdrd => H2O + dUDP + trdox  (cytosol)
   Genes: WP_005788368.1 or WP_005788370.1

37. ATP:CDP phosphotransferase, EC 2.7.4.6
   ATP + CDP <=> ADP + CTP  (cytosol)
   Genes: WP_008770040.1

38. CTP diphosphohydrolase (diphosphate-forming), EC 3.6.1.-, 3.6.1.65, 3.6.1.8
   H2O + CTP => PPi + CMP + 2 H+  (cytosol)
   Genes: WP_005785408.1

39. ATP:2'-deoxy-5-hydroxymethylcytidine-5'-diphosphate phosphotransferase, EC 2.7.4.6
   2'-Deoxy-5-hydroxymethylcytidine-5'-diphosphate + ATP => 2'-Deoxy-5-hydroxymethylcytidine-5'-triphosphate + ADP  (cytosol)
   Genes: WP_008770040.1

40. 2'-Deoxycytidine 5'-monophosphate phosphohydrolase, EC 3.1.3.-, 3.1.3.5
   H2O + dCMP => Deoxycytidine + Phosphate  (cytosol)
   Genes: WP_009292064.1 or WP_005784454.1 or WP_234080132.1 or WP_005801566.1 or WP_005784852.1 or WP_009292463.1

41. Deoxycytidine aminohydrolase, EC 3.5.4.14, 3.5.4.5
   H2O + H+ + Deoxycytidine => NH3 + Deoxyuridine  (cytosol)
   Genes: WP_005816623.1

42. dCMP aminohydrolase, EC 3.5.4.12
   H2O + H+ + dCMP => dUMP + NH3  (cytosol)
   Genes: WP_005785242.1

43. (S)-Dihydroorotate amidohydrolase, EC 3.5.2.3
   H2O + S-Dihydroorotate <=> N-Carbamoyl-L-aspartate + H+  (cytosol)
   Genes: WP_005788965.1

44. 2',3'-Cyclic CMP 3'-nucleotidohydrolase, EC 3.1.4.16
   2',3'-Cyclic CMP + H2O => 3'-CMP + H+  (cytosol)
   Genes: WP_009292064.1 or WP_234080132.1

45. Cytidine-5'-monophosphate phosphohydrolase, EC 3.1.3.5, 3.1.3.91
   H2O + CMP => Phosphate + Cytidine  (cytosol)
   Genes: WP_009292064.1 or WP_005784454.1 or WP_234080132.1 or WP_005801566.1 or WP_009292463.1 or WP_005784852.1

46. GTP:cytidine 5'-phosphotransferase, EC 2.7.1.-, 2.7.1.48
   GTP + Cytidine => GDP + CMP + H+  (cytosol)
   Genes: WP_032557091.1

47. ATP:cytidine 5'-phosphotransferase, EC 2.7.1.-, 2.7.1.213, 2.7.1.48
   ATP + Cytidine => ADP + CMP + H+  (cytosol)
   Genes: WP_032557091.1

48. UTP:cytidine 5'-phosphotransferase, EC 2.7.1.48
   UTP + Cytidine => UDP + CMP + H+  (cytosol)
   Genes: WP_032557091.1

49. Cytidine aminohydrolase, EC 3.5.4.5
   H2O + H+ + Cytidine => NH3 + Uridine  (cytosol)
   Genes: WP_005816623.1

50. 2',3'-Cyclic UMP 3'-nucleotidohydrolase, EC 3.1.4.16
   2',3'-Cyclic UMP + H2O => 3'-UMP + H+  (cytosol)
   Genes: WP_009292064.1 or WP_234080132.1

51. hydrogen-carbonate:L-glutamine amido-ligase (ADP-forming, carbamate-phosphorylating), EC 6.3.5.5
   H2O + 2 ATP + L-Glutamine + H2CO3 => 2 ADP + Phosphate + L-Glutamate + 2 H+ + Carbamoylphosphate  (cytosol)
   Genes: (WP_005788239.1 or WP_005799108.1) and WP_005788241.1

52. Carbamoyl-phosphate:L-aspartate carbamoyltransferase, EC 2.1.3.2
   L-Aspartate + Carbamoylphosphate => Phosphate + H+ + N-Carbamoyl-L-aspartate  (cytosol)
   Genes: WP_005787546.1 or WP_005787548.1

53. (S)-dihydroorotate:NAD+ oxidoreductase, EC 1.3.1.14, 1.3.3.2
   NAD + S-Dihydroorotate <=> NADH + H+ + Orotate  (cytosol)
   Genes: WP_005793749.1 or WP_005815812.1

54. Orotidine-5'-phosphate:diphosphate phospho-alpha-D-ribosyl-transferase, EC 2.4.2.10
   PRPP + Orotate => PPi + H+ + Orotidylic acid  (cytosol)
   Genes: WP_005784381.1

55. orotidine-5'-phosphate carboxy-lyase (UMP-forming), EC 4.1.1.23
   Orotidylic acid + H+ => UMP + CO2  (cytosol)
   Genes: WP_005796043.1

56. ATP:UDP phosphotransferase, EC 2.7.4.6
   ATP + UDP <=> ADP + UTP  (cytosol)
   Genes: WP_008770040.1

57. Uridine triphosphate pyrophosphohydrolase, EC 3.6.1.19, 3.6.1.8
   H2O + UTP => PPi + 2 H+ + UMP  (cytosol)
   Genes: WP_005785408.1

58. UTP:L-glutamine amido-ligase (ADP-forming), EC 6.3.4.2
   H2O + ATP + L-Glutamine + UTP => ADP + Phosphate + L-Glutamate + CTP + 2 H+  (cytosol)
   Genes: WP_005788170.1

59. UTP:ammonia ligase(ADP-forming), EC 6.3.4.2
   ATP + NH3 + UTP => ADP + Phosphate + CTP + 2 H+  (cytosol)
   Genes: WP_005788170.1

Genes: WP_011203450.1, WP_234079654.1, WP_008770040.1, WP_032557091.1, WP_234080187.1, WP_009292064.1, WP_005784454.1, WP_234080132.1, WP_005801566.1, WP_005784852.1, WP_009292463.1, WP_005790561.1, WP_005796043.1, WP_005785242.1, WP_005784381.1, WP_005788965.1, WP_005785408.1, WP_010992105.1, WP_005791972.1, WP_005788170.1, WP_005787546.1, WP_005787548.1, WP_005788239.1, WP_005799108.1, WP_005788241.1, WP_005793749.1, WP_005815812.1, WP_005816623.1, WP_005788368.1, WP_005788370.1, WP_005784714.1, WP_005789915.1, WP_005785714.1, WP_005784036.1, WP_005785383.1, WP_005797942.1

Subsystem: Pyrimidine metabolism